One subsystem of EMBL GEMs Lactobacillus dextrinicus DSM 20335, a genome-scale metabolic model of Lactobacillus dextrinicus DSM 20335: 3 reactions.
The model file names no subsystems; reactions are grouped by the subsystem or pathway that their identifiers have in BiGG, VMH, KEGG or MetaCyc, so a group may be only a fragment of its pathway.

1. Dihydroneopterin aldolase
   Dihydroneopterin => Glycolaldehyde + 2 Amino 4 hydroxy 6 hydroxymethyl 7 8 dihydropteridine  (cytosol)

2. Dihydropteroate synthase
   4-Aminobenzoate + 2 Amino 4 hydroxy 6 hydroxymethyl 7 8 dihydropteridine => Dihydropteroate + H2O  (cytosol)

3. PABB, EC 2.6.1.85
   Chorismate + Ammonium => 4-amino-4-deoxychorismate + H2O  (cytosol)

Subsystem: Folate biosynthesis